One subsystem of Lactobacillus fabifermentans T30PCM01 (Tjmoutinho/Lactobacillus), a genome-scale metabolic model of Lactiplantibacillus fabifermentans T30PCM01: 11 reactions and 17 genes.
The model file names no subsystems; reactions are grouped by the subsystem or pathway that their identifiers have in BiGG, VMH, KEGG or MetaCyc, so a group may be only a fragment of its pathway.

1. ATP:alpha-D-glucose-1-phosphate adenylyltransferase, EC 2.7.7.27
   ATP + Glucose-1-phosphate <-> PPi + ADPglucose  (cytosol)
   Genes: 1400520_._3_._peg_._18

2. alpha,alpha-Trehalose:orthophosphate beta-D-glucosyltransferase, EC 2.4.1.64
   Phosphate + TRHL <-> D-Glucose + beta-D-Glucose 1-phosphate  (cytosol)
   Genes: 1400520_._3_._peg_._166 or 1400520_._3_._peg_._225

3. Maltose:phosphate 1-beta-D-glucosyltransferase, EC 2.4.1.8
   Phosphate + Maltose <-> D-Glucose + beta-D-Glucose 1-phosphate  (cytosol)
   Genes: 1400520_._3_._peg_._166 or 1400520_._3_._peg_._225

4. alpha,alpha-Trehalose-6-phosphate phosphoglucohydrolase, EC 3.2.1.122, 3.2.1.93
   H2O + Trehalose 6-phosphate <-> D-Glucose + D-glucose-6-phosphate  (cytosol)
   Genes: 1400520_._3_._peg_._240

5. Maltodextrin glucosidase (maltotriose), EC 2.4.1.8, 3.2.1.20
   H2O + Amylotriose <-> D-Glucose + Maltose  (cytosol)
   Genes: 1400520_._3_._peg_._159 or 1400520_._3_._peg_._173

6. alpha,alpha-Trehalose glucohydrolase, EC 3.2.1.28
   H2O + TRHL <-> 2 D-Glucose  (cytosol)
   Genes: 1400520_._3_._peg_._2981

7. maltose glucohydrolase, EC 3.2.1.20
   H2O + Maltose -> 2 D-Glucose  (cytosol)
   Genes: (1400520_._3_._peg_._159 or 1400520_._3_._peg_._173) or 1400520_._3_._peg_._156 or (1400520_._3_._peg_._3002 or 1400520_._3_._peg_._3182)

8. beta-D-Glucose 1-phosphate 1,6-phosphomutase, EC 5.4.2.6
   beta-D-Glucose 1-phosphate <-> beta-D-Glucose 6-phosphate  (cytosol)
   Genes: (1400520_._3_._peg_._224 or 1400520_._3_._peg_._25) or (1400520_._3_._peg_._224 or 1400520_._3_._peg_._25)

9. cellobiose glucohydrolase, EC 3.2.1.21
   H2O + CELB -> 2 beta-D-Glucose  (cytosol)
   Genes: 1400520_._3_._peg_._155 or 1400520_._3_._peg_._2563 or 1400520_._3_._peg_._3185 or 1400520_._3_._peg_._3191

10. 3-phospho-D-glyceroyl-phosphate:alpha-D-glucose-1-phosphate 6-phosphotransferase, EC 2.7.1.106
   H+ + Glucose-1-phosphate + 1,3-Bisphospho-D-glycerate <-> 3-Phosphoglycerate + alpha-D-glucose-1,6-biphosphate  (cytosol)
   Genes: 1400520_._3_._peg_._1622

11. cellobiose glucohydrolase, EC 3.2.1.21, 3.2.1.74
   H2O + CELB -> 2 D-Glucose  (cytosol)
   Genes: 1400520_._3_._peg_._155 or 1400520_._3_._peg_._2563 or 1400520_._3_._peg_._3185 or 1400520_._3_._peg_._3191

Genes: 1400520_._3_._peg_._159, 1400520_._3_._peg_._173, 1400520_._3_._peg_._156, 1400520_._3_._peg_._3002, 1400520_._3_._peg_._3182, 1400520_._3_._peg_._18, 1400520_._3_._peg_._166, 1400520_._3_._peg_._225, 1400520_._3_._peg_._155, 1400520_._3_._peg_._2563, 1400520_._3_._peg_._3185, 1400520_._3_._peg_._3191, 1400520_._3_._peg_._1622, 1400520_._3_._peg_._224, 1400520_._3_._peg_._25, 1400520_._3_._peg_._240, 1400520_._3_._peg_._2981

Subsystem: Starch and sucrose metabolism